A KEGG organism pathway
Organism: Pseudomonas sp. RU47 (Prokaryotes > Bacteria > other Gammaproteobacteria > Pseudomonas)
The steps and any description are KEGG's general ones. This genome's genes are matched to them by orthology.
Only part of this genome's gene assignments is listed here.

## Reactions
- dTDP-glucose => dTDP-4-oxo-6-deoxy-D-glucose. dTDP-glucose <=> dTDP-4-oxo-6-deoxy-D-glucose + H2O (R06513, EC 4.2.1.46). Catalysed by dTDP-glucose 4,6-dehydratase: rfbB (CCX46_21225).

Name of this pathway: Polyketide sugar unit biosynthesis - Pseudomonas sp. RU47
KEGG pathway psru00523
Class: Metabolism > Metabolism of terpenoids and polyketides

## Modules complete in this genome
- dTDP-L-Rha biosynthesis, Glc-1P => dTDP-L-Rha (M00793)
